Opitutus_sp_GAS368 (AuReMe/HoloInteract): phosphopantothenate biosynthesis I
Organism: Opitutus sp. GAS368
4 reactions and 5 genes.

1. 3-methyl-2-oxobutanoate hydroxymethyltransferase
   a 5,10-methylenetetrahydrofolate + 3-methyl-2-oxobutanoate + H2O <=> 2-dehydropantoate + a tetrahydrofolate  (cytosol)
   Genes: BLU29_RS01420

2. 2-dehydropantoate 2-reductase
   2-dehydropantoate + NADPH + H+ => NADP+ + (R)-pantoate  (cytosol)
   Genes: BLU29_RS05040

3. pantoate-beta-alanine ligase
   β-alanine + (R)-pantoate + ATP => H+ + (R)-pantothenate + diphosphate + AMP  (cytosol)
   Genes: (BLU29_RS05050) or (BLU29_RS01415)

4. type III pantothenate kinase
   (R)-pantothenate + ATP => H+ + (R)-4'-phosphopantothenate + ADP  (cytosol)
   Genes: BLU29_RS01405

Genes: BLU29_RS05040, BLU29_RS01420, BLU29_RS05050, BLU29_RS01415, BLU29_RS01405